Folate biosynthesis in Bacteroides ovatus
Subsystem of Bacteroides_ovatus (ChildrenGutMicrobialGEMs), a genome-scale metabolic model of Bacteroides ovatus. It holds 13 reactions.

reaction | equation | compartment | EC | gene rule | PMID
GTP 7,8-8,9-dihydrolase | H2O + GTP → Formamidopyrimidine nucleoside triphosphate | cyrosol | 3.5.4.16 | - | -
Formamidopyrimidine nucleoside triphosphate 7,8-8,9-dihydrolase | H2O + Formamidopyrimidine nucleoside triphosphate ⇌ H+ + 2,5-Diaminopyrimidine nucleoside triphosphate + Formate | cyrosol | 3.5.4.16 | - | -
GTP 7,8-8,9-dihydrolase | 2,5-Diaminopyrimidine nucleoside triphosphate ⇌ 2,5-Diamino-6-(5'-triphosphoryl-3',4'-trihydroxy-2'-oxopentyl)- amino-4-oxopyrimidine | cyrosol | 3.5.4.16 | - | -
2-Amino-4-hydroxy-6-(erythro-1,2,3-trihydroxypropyl) | 2,5-Diamino-6-(5'-triphosphoryl-3',4'-trihydroxy-2'-oxopentyl)- amino-4-oxopyrimidine → H2O + 7,8-Dihydroneopterin 3'-triphosphate | cyrosol | 3.5.4.16 | - | -
2-Amino-4-hydroxy-6-(erythro-1,2,3-trihydroxypropyl) | 3 H2O + 7,8-Dihydroneopterin 3'-triphosphate → 3 H+ + 3 Phosphate + Dihydroneopterin | cyrosol | 3.1.3.1 | - | -
2-Amino-4-hydroxy-6-(D-erythro-1,2,3-trihydroxypropyl)-7,8- | Dihydroneopterin ⇌ 6-hydroxymethyl dihydropterin + Glycolaldehyde | cyrosol | 4.1.2.25 | - | -
2-Amino-4-hydroxy-6-hydroxymethyl-7,8-dihydropteridine:4- | ABEE + 6-hydroxymethyl dihydropterin ⇌ H2O + Dihydropteroate | cyrosol | 2.5.1.15 | - | -
7,8-dihydropteroate:L-glutamate ligase (ADP-forming) | ATP + L-Glutamate + Dihydropteroate → H+ + ADP + Phosphate + Dihydrofolate | cyrosol | 6.3.2.12 | - | -
ATP:2-amino-4-hydroxy-6-hydroxymethyl-7,8-dihydropteridine | ATP + 6-hydroxymethyl dihydropterin ⇌ AMP + 2-Amino-4-hydroxy-6-hydroxymethyl-7-8-dihydropteridinediphosphate | cyrosol | 2.7.6.3 | - | -
2-Amino-4-hydroxy-6-hydroxymethyl-7,8-dihydropteridine- | ABEE + 2-Amino-4-hydroxy-6-hydroxymethyl-7-8-dihydropteridinediphosphate → PPi + Dihydropteroate | cyrosol | 2.5.1.15 | - | -
chorismate:L-glutamine aminotransferase | Chorismate + L-Glutamine ⇌ L-Glutamate + ADC | cyrosol | 2.6.1.85 | - | -
Tetrahydrofolate:L-glutamate gamma-ligase (ADP-forming) | ATP + L-Glutamate + Tetrahydrofolate → H+ + ADP + Phosphate + THF-L-glutamate | cyrosol | 6.3.2.17 | - | -
4-amino-4-deoxychorismate pyruvate-lyase | ADC → H+ + Pyruvate + ABEE | cyrosol | 4.1.3.38 | - | -